Thiamine metabolism in Parabacteroides distasonis ATCC 8503
Subsystem of AGORA2 Parabacteroides distasonis ATCC 8503, a genome-scale metabolic model of Parabacteroides distasonis ATCC 8503, version 2.01. It holds 9 reactions and 9 genes.
Reactions are grouped by the subsystem they have in other AGORA2 strains.

- 5-amino-1-(5-phospho-D-ribosyl)imidazole + H2O + NAD+ → 4-Amino-2-methyl-5-phosphomethylpyrimidine + 2 Formate + 3 H+ + NADH in the cytoplasm. 4-amino-2-methyl-5-phosphomethylpyrimidine synthetase, encoded by 435591.18.peg.1003.
- 4-Amino-2-methyl-5-phosphomethylpyrimidine + ATP → 2-Methyl-4-amino-5-hydroxymethylpyrimidine diphosphate + ADP in the cytoplasm. phosphomethylpyrimidine kinase (EC 2.7.4.7), encoded by 435591.13.1051_18.peg.
- 2-Methyl-4-amino-5-hydroxymethylpyrimidine diphosphate + 4-Methyl-5-(2-phosphoethyl)-thiazole + H+ → Diphosphate + Thiamin monophosphate in the cytoplasm. thiamine-phosphate diphosphorylase (EC 2.5.1.3), encoded by 435591.18.peg.1092 or 435591.18.peg.1093.
- ATP + Thiamin monophosphate → ADP + Thiamine diphosphate in the cytoplasm. thiamine-phosphate kinase (EC 2.7.4.16), encoded by 435591.18.peg.4022.
- 2-Methyl-4-amino-5-hydroxymethylpyrimidine diphosphate + 4-Methyl-5-[2-(phosphonooxy)ethyl]-1,3-thiazole-2-carboxylate + 2 H+ ⇌ CO2 + Diphosphate + Thiamin monophosphate in the cytoplasm. Thiamine-phosphate diphosphorylase, encoded by 435591.13.1049_5.peg.
- 5-amino-1-(5-phospho-D-ribosyl)imidazole + S-Adenosyl-L-methionine → 4-Amino-2-methyl-5-phosphomethylpyrimidine + carbon monoxide + 5-Deoxyadenosine + Formate + 2 H+ + L-methionine in the cytoplasm. 4-amino-2-methyl-5-phosphomethylpyrimidine synthetase, encoded by 435591.13.1048_16.peg.
- 4-Amino-5-hydroxymethyl-2-methylpyrimidine + ATP → 4-Amino-2-methyl-5-phosphomethylpyrimidine + ADP + H+ in the cytoplasm. hydroxymethylpyrimidine kinase (ATP) (EC 2.7.1.49), encoded by 435591.18.peg.1006.
- ATP + L-cysteine + 1-deoxy-D-xylulose 5-phosphate + L-tyrosine → 4-Hydroxy-benzyl alcohol + 4-Methyl-5-(2-phosphoethyl)-thiazole + L-alanine + AMP + CO2 + H2O + H+ + Diphosphate in the cytoplasm. thiazole phosphate synthesis, no gene assigned.
- ATP + Thiamin → AMP + H+ + Thiamine diphosphate in the cytoplasm. Thiamin Pyrophosphokinase (Ec 2.7.6.2), encoded by 435591.18.peg.3599.

Genes: 435591.18.peg.1003, 435591.13.1048_16.peg, 435591.18.peg.1006, 435591.13.1051_18.peg, 435591.18.peg.3599, 435591.18.peg.4022, 435591.18.peg.1092, 435591.18.peg.1093, 435591.13.1049_5.peg